Generated by homology with MetaCyc database (JunGeng/Microbiota-D3): dTDP-L-daunosamine biosynthesis
Organism: an organism or community that the file does not name
3 reactions and 3 genes.

- alpha-D-glucopyranose 1-phosphate + H+ + dTTP -> dTDP-alpha-D-glucose + diphosphate in the system. glucose-1-phosphate thymidylyltransferase;dTDP-glucose pyrophosphorylase (EC 2.7.7.24), encoded by WP_022037960.1.
- dTDP-alpha-D-glucose -> dTDP-4-dehydro-6-deoxy-alpha-D-glucopyranose + H2O in the system. dTDP-glucose 4,6-dehydratase;dTDP-D-glucose 4,6-dehydratase;dTDP-glucose-4,6-dehydratase (EC 4.2.1.46), encoded by WP_024852623.1.
- dTDP-4-dehydro-6-deoxy-alpha-D-glucopyranose -> dTDP-4-dehydro-beta-L-rhamnose in the system. dTDP-4-dehydro-6-deoxy-alpha-D-glucose 3,5-epimerase;dTDP-4-dehydrorhamnose 3,5-epimerase;dTDP-4-keto-6-deoxyglucose 3,5-epimerase;dTDP-4-dehydro-6-deoxy-glucose-3,5-epimerase;dTDP-alpha-L-rhamnose synthase (EC 5.1.3.13), encoded by WP_024852622.1.

Genes: WP_022037960.1, WP_024852623.1, WP_024852622.1